One subsystem of SRR9220478.asm1 (Gibbons-Lab/2021_microbiome_course_data), a genome-scale metabolic model of an organism or community that the file does not name: 21 reactions and 19 genes.
The model file names no subsystems; reactions are grouped by the subsystem or pathway that their identifiers have in BiGG, VMH, KEGG or MetaCyc, so a group may be only a fragment of its pathway.

1. Amidase, EC 3.5.1.11, 3.5.1.4
   H2O + 2 Phenylacetamide → Ammonium + Phenylacetic acid  (cytosol)
   Genes: k141_37_278 or k141_46_44
   KEGG R02540; MetaNetX MNXR95813

2. 3-deoxy-D-arabino-heptulosonate 7-phosphate synthetase, EC 2.5.1.54
   D-Erythrose 4-phosphate + H2O + Phosphoenolpyruvate → 2-Dehydro-3-deoxy-D-arabino-heptonate 7-phosphate + Phosphate  (cytosol)
   Genes: k141_16_57
   Rhea 14717, 14718; KEGG R01826; MetaNetX MNXR97218

3. 3-dehydroquinate synthase, EC 4.2.3.4
   2-Dehydro-3-deoxy-D-arabino-heptonate 7-phosphate → 3-Dehydroquinate + Phosphate  (cytosol)
   Genes: k141_16_56
   Rhea 21968, 21969; KEGG R03083; MetaNetX MNXR97447

4. 3-dehydroquinate dehydratase, irreversible, EC 4.2.1.10
   3-Dehydroquinate → 3-Dehydroshikimate + H2O  (cytosol)
   Genes: k141_16_56 or k141_37_216 or k141_37_55 or k141_39_3
   Rhea 21096, 21097; KEGG R03084; MetaNetX MNXR97449

5. Shikimate dehydrogenase, EC 1.1.1.25, 1.1.1.282
   3-Dehydroshikimate + H+ + Nicotinamide adenine dinucleotide phosphate - reduced ⇌ Nicotinamide adenine dinucleotide phosphate + Shikimate  (cytosol)
   Genes: k141_16_56 or k141_46_85
   Rhea 17737, 17738; KEGG R02413; MetaNetX MNXR104378

6. Shikimate kinase, EC 2.7.1.71
   ATP + Shikimate → ADP + H+ + Shikimate 5-phosphate  (cytosol)
   Genes: k141_16_52 or k141_16_56
   Rhea 13121, 13122; KEGG R02412; MetaNetX MNXR104379

7. 3-phosphoshikimate 1-carboxyvinyltransferase, EC 2.5.1.19
   Phosphoenolpyruvate + Shikimate 5-phosphate ⇌ 5-O-(1-Carboxyvinyl)-3-phosphoshikimate + Phosphate  (cytosol)
   Genes: k141_16_53 or k141_16_56
   Rhea 21256, 21257; KEGG R03460; MetaNetX MNXR103226

8. Chorismate synthase, EC 4.2.3.5
   5-O-(1-Carboxyvinyl)-3-phosphoshikimate → Chorismate + Phosphate  (cytosol)
   Genes: k141_16_55
   Rhea 21020, 21021; KEGG R01714; MetaNetX MNXR96709

9. Chorismate mutase, EC 5.4.99.5
   Chorismate → Prephenate  (cytosol)
   Genes: k141_10_13 or k141_16_51 or k141_16_57
   Rhea 13897, 13898; KEGG R01715; MetaNetX MNXR96708

10. Prephenate dehydrogenase, EC 1.3.1.12
   Nicotinamide adenine dinucleotide + Prephenate → 3-(4-Hydroxyphenyl)pyruvate + CO2 + Nicotinamide adenine dinucleotide - reduced  (cytosol)
   Genes: k141_16_53 or k141_16_54
   Rhea 13869, 13870; KEGG R01728; MetaNetX MNXR103121

11. Tyrosine transaminase, EC 2.6.1.1, 2.6.1.5, 2.6.1.57, 2.6.1.9
   2-Oxoglutarate + L-Tyrosine ⇌ 3-(4-Hydroxyphenyl)pyruvate + L-Glutamate  (cytosol)
   Genes: k141_16_71 or k141_34_4 or k141_36_109 or k141_36_20 or k141_39_146
   Rhea 15093, 15094; KEGG R00734; MetaNetX MNXR105000

12. Tyrosine transaminase  irreversible, EC 2.6.1.1, 2.6.1.5, 2.6.1.57, 2.6.1.9
   3-(4-Hydroxyphenyl)pyruvate + L-Glutamate → 2-Oxoglutarate + L-Tyrosine  (cytosol)
   Genes: k141_39_146
   Rhea 15093, 15094; KEGG R00734; MetaNetX MNXR105000

13. Phenylalanine transaminase, EC 2.6.1.1, 2.6.1.5, 2.6.1.57, 2.6.1.9
   2-Oxoglutarate + L-Phenylalanine ⇌ L-Glutamate + Phenylpyruvate  (cytosol)
   Genes: k141_16_71 or k141_34_4 or k141_36_109 or k141_36_20 or k141_39_146
   Rhea 25152, 25153; KEGG R00694; MetaNetX MNXR126234

14. Prephenate dehydrogenase  NADP, EC 1.3.1.13
   Nicotinamide adenine dinucleotide phosphate + Prephenate → 3-(4-Hydroxyphenyl)pyruvate + CO2 + Nicotinamide adenine dinucleotide phosphate - reduced  (cytosol)
   Genes: k141_16_54
   Rhea 21640, 21641; KEGG R01730; MetaNetX MNXR103122

15. Prephenate dehydratase, EC 4.2.1.51, 4.2.1.91
   H+ + Prephenate → CO2 + H2O + Phenylpyruvate  (cytosol)
   Genes: k141_16_51
   Rhea 21648, 21649; KEGG R01373; MetaNetX MNXR126086

16. Quinate dehydrogenase, EC 1.1.1.24, 1.1.1.282
   Nicotinamide adenine dinucleotide + Quinate → 3-Dehydroquinate + H+ + Nicotinamide adenine dinucleotide - reduced  (cytosol)
   Genes: k141_46_85
   Rhea 22364, 22365; KEGG R01872; MetaNetX MNXR103398

17. Quinate dehydrogenase (NADP)
   Nicotinamide adenine dinucleotide phosphate + Quinate → 3-Dehydroquinate + H+ + Nicotinamide adenine dinucleotide phosphate - reduced  (cytosol)
   Genes: k141_46_85

18. Anthranilate phosphoribosyltransferase, EC 2.4.2.18
   Anthranilate + 5-Phospho-alpha-D-ribose 1-diphosphate → Diphosphate + N-(5-Phospho-D-ribosyl)anthranilate  (cytosol)
   Rhea 11768, 11769; KEGG R01073; MetaNetX MNXR95842

19. Phosphoribosylanthranilate isomerase (irreversible), EC 5.3.1.24
   N-(5-Phospho-D-ribosyl)anthranilate → 1-(2-Carboxyphenylamino)-1-deoxy-D-ribulose 5-phosphate  (cytosol)
   Rhea 21540, 21541; KEGG R03509; MetaNetX MNXR103156

20. Indole-3-glycerol-phosphate synthase, EC 4.1.1.48
   1-(2-Carboxyphenylamino)-1-deoxy-D-ribulose 5-phosphate + H+ → C'-(3-Indolyl)-glycerol 3-phosphate + CO2 + H2O  (cytosol)
   Rhea 23476, 23477; KEGG R03508; MetaNetX MNXR100814

21. Tryptophan synthase (indoleglycerol phosphate), EC 4.2.1.20
   C'-(3-Indolyl)-glycerol 3-phosphate + L-Serine → Glyceraldehyde 3-phosphate + H2O + L-Tryptophan  (cytosol)
   Rhea 10532, 10533; KEGG R02722; MetaNetX MNXR104343

Genes: k141_37_278, k141_46_44, k141_10_13, k141_16_51, k141_16_57, k141_16_55, k141_16_56, k141_37_216, k141_37_55, k141_39_3, k141_16_71, k141_34_4, k141_36_109, k141_36_20, k141_39_146, k141_16_53, k141_16_54, k141_46_85, k141_16_52

Subsystem: Tyrosine, Tryptophan, and Phenylalanine Metabolism